Inorganic Ion Transport and Metabolism in an organism or community that the file does not name
Subsystem of SRR9220613.asm1 (Gibbons-Lab/2021_microbiome_course_data), a genome-scale metabolic model of an organism or community that the file does not name. It holds 110 reactions and 114 genes.
The model file names no subsystems; reactions are grouped by the subsystem or pathway that their identifiers have in BiGG, VMH, KEGG or MetaCyc, so a group may be only a fragment of its pathway.

1. Arsenate reductase, EC 1.20.4.1
   Arsenate + 2 Reduced glutathione + 2 H+ -> Arsenite + Oxidized glutathione + H2O  (cytosol)
   Genes: k141_21_94 or (k141_30_487 and k141_39_352)

2. Calcium (Ca+2) transport out via proton antiport (periplasm)
   Calcium [cytosol] + H+ [periplasm] -> Calcium [periplasm] + H+ [cytosol]
   Genes: k141_18_220

3. Calcium / sodium antiporter (1:1)
   Calcium [cytosol] + Sodium [periplasm] <-> Calcium [periplasm] + Sodium [cytosol]
   Genes: k141_22_72

4. Coprogen(Fe(III)) reductase
   2 Coprogen + Reduced FMN -> 2 Coprogen unloaded (no Fe(III)) + 2 Fe2+ + FMN C17H19N4O9P + 2 H+  (cytosol)

5. Coprogen unloaded secretion
   Coprogen unloaded (no Fe(III)) [cytosol] + H+ [periplasm] -> Coprogen unloaded (no Fe(III)) [periplasm] + H+ [cytosol]

6. Coprogen unloaded secretion (extracellular)
   Coprogen unloaded (no Fe(III)) [periplasm] + H+ [periplasm] -> Coprogen unloaded (no Fe(III)) [extracellular space] + H+ [cytosol]

7. Iron (Fe+2) transport out via proton antiport (periplasm)
   Fe2+ [cytosol] + H+ [periplasm] -> Fe2+ [periplasm] + H+ [cytosol]
   Genes: k141_23_67

8. Iron (II) transport via ABC system (periplasm)
   ATP [cytosol] + Fe2+ [periplasm] + H2O [cytosol] -> ADP [cytosol] + Fe2+ [cytosol] + H+ [cytosol] + Phosphate [cytosol]
   Genes: k141_36_56 or (k141_30_660 and k141_30_661 and k141_30_662 and k141_30_663)

9. Iron (II) transport in via proton symport (periplasm)
   Fe2+ [periplasm] + H+ [periplasm] -> Fe2+ [cytosol] + H+ [cytosol]
   Genes: k141_21_182

10. Iron (+2) transport in via permease (no H+)
   Fe2+ [periplasm] -> Fe2+ [cytosol]
   Genes: k141_22_217

11. Ferroxidase, EC 1.16.3.1
   4 Fe2+ + 4 H+ + O2 -> 4 Iron (Fe3+) + 2 H2O  (periplasm)
   Genes: k141_22_457 or k141_6_46

12. Iron (III) transport via ABC system (periplasm to cytoplasm), EC 3.6.3.30
   ATP [cytosol] + Iron (Fe3+) [periplasm] + H2O [cytosol] -> ADP [cytosol] + Iron (Fe3+) [cytosol] + H+ [cytosol] + Phosphate [cytosol]
   Genes: k141_18_27 or k141_21_149 or (k141_21_149 and k141_22_396)

13. Cuprous Oxidase (Cu+1), EC 1.16.3
   4 Cu+ + 4 H+ + O2 -> 4 Copper + 2 H2O  (periplasm)
   Genes: k141_22_457

14. Copper transport in via permease (no H+)
   Copper [periplasm] -> Copper [cytosol]
   Genes: k141_22_217

15. Copper (Cu+2) ABC transporter (periplasm), EC 3.6.3.4
   ATP [cytosol] + Copper [cytosol] + H2O [cytosol] -> ADP [cytosol] + Copper [periplasm] + H+ [cytosol] + Phosphate [cytosol]
   Genes: k141_16_249 or k141_36_120

16. Cyanide sulfurtransferase (periplasmic), EC 2.8.1.1
   Hydrogen cyanide + Thiosulfate -> H+ + Sulfite + Thiocyanate  (periplasm)
   Genes: k141_39_181

17. 23dhbsz3  Fe III import
   2-3-dihydroxybenzoylserine trimer-Fe-III [extracellular space] + H+ [periplasm] -> 2-3-dihydroxybenzoylserine trimer-Fe-III [periplasm] + H+ [cytosol]
   Genes: (k141_16_328 and k141_18_186 and k141_22_243 and k141_22_244) or (k141_18_184 and k141_18_186 and k141_22_243 and k141_22_244) or (k141_18_186 and k141_21_414 and k141_22_243 and k141_22_244)

18. 23dhbsz3 Fe III transport via ABC system periplasm
   ATP [cytosol] + 2-3-dihydroxybenzoylserine trimer-Fe-III [periplasm] + H2O [cytosol] -> ADP [cytosol] + 2-3-dihydroxybenzoylserine trimer-Fe-III [cytosol] + H+ [cytosol] + Phosphate [cytosol]
   Genes: k141_16_333 and k141_16_334 and k141_16_335 and k141_16_337

19. Fe(III)-(2,3-dihydroxybenzoylserine)3 reductase via NADPH
   2 2-3-dihydroxybenzoylserine trimer-Fe-III + NADPH -> 2 2-3-dihydroxybenzoylserine trimer + 2 Fe2+ + 3 H+ + NADP+  (cytosol)
   Genes: k141_22_182

20. 23DHBS polymer hydrolase
   2-3-dihydroxybenzoylserine trimer + H2O -> 2-3-dihydroxybenzoylserine dimer + 2,3-dihydroxybenzoylserine + H+  (cytosol)
   Genes: k141_16_329

21. 23DHBS polymer hydrolase
   2-3-dihydroxybenzoylserine dimer + H2O -> 2 2,3-dihydroxybenzoylserine + H+  (cytosol)
   Genes: k141_16_329

22. Fe3dhbzs3 Fe III reduction and offloading
   FADH2 + 2 2-3-dihydroxybenzoylserine trimer-Fe-III -> 2 2-3-dihydroxybenzoylserine trimer + FAD + 2 Fe2+ + 4 H+  (cytosol)
   Genes: k141_16_329

23. Fe3dhbzs3 Fe III reduction and offloading
   2 2-3-dihydroxybenzoylserine trimer-Fe-III + Reduced FMN -> 2 2-3-dihydroxybenzoylserine trimer + 2 Fe2+ + FMN C17H19N4O9P + 4 H+  (cytosol)
   Genes: k141_16_329

24. Fe3dhbzs3 Fe III reduction and offloading
   2 2-3-dihydroxybenzoylserine trimer-Fe-III + Reduced riboflavin -> 2 2-3-dihydroxybenzoylserine trimer + 2 Fe2+ + 4 H+ + Riboflavin C17H20N4O6  (cytosol)
   Genes: k141_16_329

25. FMNH2-dependent monooxygenase, EC 1.14.14.5
   Reduced FMN + Isethionic acid + O2 -> FMN C17H19N4O9P + Glycolaldehyde + H2O + H+ + Sulfite  (cytosol)
   Genes: k141_39_481

26. FMNH2-dependent monooxygenase (methanesulfonate), EC 1.14.14.34, 1.14.14.5
   Reduced FMN + Methanesulfonate + O2 -> Formaldehyde + FMN C17H19N4O9P + H2O + H+ + Sulfite  (cytosol)
   Genes: k141_39_481

27. FMNH2-dependent monooxygenase (ethanesulfonate)
   Ethanesulfonate + Reduced FMN + O2 -> Acetaldehyde + FMN C17H19N4O9P + H2O + H+ + Sulfite  (cytosol)
   Genes: k141_39_481

28. FMNH2-dependent monooxygenase (butanesulfonate), EC 1.14.14.5
   Butanesulfonate + Reduced FMN + O2 -> Butanal + FMN C17H19N4O9P + H2O + H+ + Sulfite  (cytosol)
   Genes: k141_39_481

29. FMNH2-dependent monooxygenase (sulfoacetate)
   Reduced FMN + O2 + Sulfoacetate -> FMN C17H19N4O9P + Glyoxylate + H2O + H+ + Sulfite  (cytosol)
   Genes: k141_39_481

30. Ferric-dicitrate reductase via nadph
   2 Fe(III)dicitrate + NADPH -> 4 Citrate + 2 Fe2+ + H+ + NADP+  (cytosol)
   Genes: k141_22_182

31. Iron transport from ferric-dicitrate via ABC system (periplasm)
   ATP [cytosol] + Fe(III)dicitrate [periplasm] + H2O [cytosol] -> ADP [cytosol] + 2 Citrate [cytosol] + Iron (Fe3+) [cytosol] + H+ [cytosol] + Phosphate [cytosol]
   Genes: k141_22_478 or (k141_16_333 and k141_16_335 and k141_18_233) or (k141_18_232 and k141_18_233 and k141_18_234) or (k141_22_478 and k141_22_479 and k141_22_480)

32. Ferric 2,3-dihydroxybenzoylserine transport via ABC system (periplasm)
   ATP [cytosol] + Ferric 2,3-dihydroxybenzoylserine [periplasm] + H2O [cytosol] -> ADP [cytosol] + Ferric 2,3-dihydroxybenzoylserine [cytosol] + H+ [cytosol] + Phosphate [cytosol]
   Genes: k141_16_333 and k141_16_334 and k141_16_335 and k141_16_337

33. Release of Fe(III) from ferric 2,3-dihydroxybenzoylserine
   Ferric 2,3-dihydroxybenzoylserine -> 2,3-dihydroxybenzoylserine + Iron (Fe3+)  (cytosol)

34. Ferric-dicitrate transport via ABC system (periplasm)
   ATP [cytosol] + Fe(III)hydroxamate [periplasm] + H2O [cytosol] -> ADP [cytosol] + Fe(III)hydroxamate [cytosol] + H+ [cytosol] + Phosphate [cytosol]
   Genes: k141_22_478 and k141_22_479 and k141_22_480

35. Fe(III)hydroxamate reductase
   2 Fe(III)hydroxamate + Reduced FMN -> 2 Fe2+ + 2 Fe(III)hydoxamate, unloaded + FMN C17H19N4O9P + 2 H+  (cytosol)

36. Fe(III)hydroxamate unloaded secretion
   Fe(III)hydoxamate, unloaded [cytosol] + H+ [periplasm] -> Fe(III)hydoxamate, unloaded [periplasm] + H+ [cytosol]

37. Fe(III)hydroxamate unloaded secretion (extracellular)
   Fe(III)hydoxamate, unloaded [periplasm] + H+ [periplasm] -> Fe(III)hydoxamate, unloaded [extracellular space] + H+ [cytosol]

38. Fe-enterobactin transport via ABC system (periplasm), EC 3.6.3.34
   ATP [cytosol] + Fe-enterobactin [periplasm] + H2O [cytosol] -> ADP [cytosol] + Fe-enterobactin [cytosol] + H+ [cytosol] + Phosphate [cytosol]
   Genes: k141_16_333 and k141_16_334 and k141_16_335 and k141_16_337

39. Enterochelin Esterase (Fe containing)
   Fe-enterobactin + 3 H2O -> 3 2,3-dihydroxybenzoylserine + Iron (Fe3+) + 2 H+  (cytosol)
   Genes: k141_16_329

40. Enterochelin Esterase (Fe containing)
   Fe-enterobactin + H2O + H+ -> 2-3-dihydroxybenzoylserine trimer-Fe-III  (cytosol)
   Genes: k141_16_329

41. Fe-enterobactin reduction (Fe(III)-unloading)
   FADH2 + 2 Fe-enterobactin -> 2 Enterochelin + FAD + 2 Fe2+ + 2 H+  (cytosol)
   Genes: k141_16_329

42. Enterochelin Esterase, EC 3.1.1
   Enterochelin + 3 H2O -> 3 2,3-dihydroxybenzoylserine + 2 H+  (cytosol)
   Genes: k141_16_329

43. Enterobactin hydrolase
   Enterochelin + H2O -> 2-3-dihydroxybenzoylserine trimer  (cytosol)
   Genes: k141_16_329

44. Fe-enterobactin reduction (Fe(III)-unloading)
   2 Fe-enterobactin + Reduced FMN -> 2 Enterochelin + 2 Fe2+ + FMN C17H19N4O9P + 2 H+  (cytosol)
   Genes: k141_16_329

45. Fe-enterobactin reduction (Fe(III)-unloading)
   2 Fe-enterobactin + Reduced riboflavin -> 2 Enterochelin + 2 Fe2+ + 2 H+ + Riboflavin C17H20N4O6  (cytosol)
   Genes: k141_16_329

46. Fe-enterobactin reduction via nadph
   2 Fe-enterobactin + NADPH -> 2 Enterochelin + 2 Fe2+ + H+ + NADP+  (cytosol)
   Genes: k141_22_182

47. Enterochelin transport (secretion periplasm)
   Enterochelin [periplasm] + H+ [periplasm] -> Enterochelin [extracellular space] + H+ [cytosol]
   Genes: k141_22_221

48. Ferroxamine transport via ABC system (periplasm)
   ATP [cytosol] + Generic ferrioxamine-Fe-III [periplasm] + H2O [cytosol] -> ADP [cytosol] + Generic ferrioxamine-Fe-III [cytosol] + H+ [cytosol] + Phosphate [cytosol]
   Genes: k141_22_478 or (k141_18_232 and k141_18_233 and k141_18_234) or (k141_22_478 and k141_22_479 and k141_22_480)

49. Ferroxamine reductase
   FADH2 + 2 Generic ferrioxamine-Fe-III -> FAD + 2 Fe2+ + 2 Ferroxamine minus Fe(3) + 2 H+  (cytosol)
   Genes: k141_27_77 or k141_30_409

50. Ferroxamine (minus Fe3) secretion (to periplasm)
   Ferroxamine minus Fe(3) [cytosol] + H+ [periplasm] -> Ferroxamine minus Fe(3) [periplasm] + H+ [cytosol]

51. Ferroxamine (minus Fe3) secretion (to extracellular)
   Ferroxamine minus Fe(3) [periplasm] + H+ [periplasm] -> Ferroxamine minus Fe(3) [extracellular space] + H+ [cytosol]

52. Ferroxamine reductase
   2 Generic ferrioxamine-Fe-III + Reduced FMN -> 2 Fe2+ + 2 Ferroxamine minus Fe(3) + FMN C17H19N4O9P + 2 H+  (cytosol)
   Genes: k141_27_77 or k141_30_409

53. Ferroxamine reductase
   2 Generic ferrioxamine-Fe-III + Reduced riboflavin -> 2 Fe2+ + 2 Ferroxamine minus Fe(3) + 2 H+ + Riboflavin C17H20N4O6  (cytosol)
   Genes: k141_27_77 or k141_30_409

54. Mercury (Hg+2) ABC transporter (periplasm)
   ATP [cytosol] + H2O [cytosol] + Mercury charged 2 [cytosol] -> ADP [cytosol] + H+ [cytosol] + Mercury charged 2 [periplasm] + Phosphate [cytosol]
   Genes: k141_36_120

55. Mercury (Hg+2) transport out via proton antiport (periplasm)
   H+ [periplasm] + Mercury charged 2 [cytosol] -> H+ [cytosol] + Mercury charged 2 [periplasm]
   Genes: k141_23_67

56. Magnesium (+2) transport in via diffusion
   Magnesium [periplasm] -> Magnesium [cytosol]
   Genes: k141_21_361 or k141_27_53

57. Magnesium (Mg+2) ABC transporter (ubtake, periplasm), EC 3.6.3.2
   ATP [cytosol] + H2O [cytosol] + Magnesium [periplasm] -> ADP [cytosol] + H+ [cytosol] + Magnesium [cytosol] + Phosphate [cytosol]
   Genes: k141_30_288 or k141_30_68 or k141_30_79 or (k141_21_361 and k141_30_78)

58. Molybdate transport via ABC system (periplasm), EC 3.6.3.29
   ATP [cytosol] + H2O [cytosol] + Molybdate [periplasm] -> ADP [cytosol] + H+ [cytosol] + Molybdate [cytosol] + Phosphate [cytosol]
   Genes: k141_9_85 or (k141_9_85 and k141_9_86) or (k141_21_147 and k141_21_148 and k141_21_149) or (k141_9_84 and k141_9_85 and k141_9_86) or (k141_21_146 and k141_21_147 and k141_21_148 and k141_21_149) or (k141_21_147 and k141_21_148 and k141_21_149 and k141_23_65)

59. Nitrious oxide transport (diffusion)
   Nitrous oxide [periplasm] <-> Nitrous oxide [cytosol]
   Genes: none (spontaneous)

60. Sodium proton antiporter (H:NA is 1.5) (periplasm)
   3 H+ [periplasm] + 2 Sodium [cytosol] -> 3 H+ [cytosol] + 2 Sodium [periplasm]
   Genes: k141_18_267

61. Sodium proton antiporter (H:NA is 2) (periplasm)
   2 H+ [periplasm] + Sodium [cytosol] -> 2 H+ [cytosol] + Sodium [periplasm]
   Genes: k141_22_343

62. Sodium transport out via proton antiport (cytoplasm to periplasm)
   H+ [periplasm] + Sodium [cytosol] -> H+ [cytosol] + Sodium [periplasm]
   Genes: k141_16_244 or k141_16_55 or k141_18_220 or k141_18_262 or k141_36_13

63. Ammonia reversible transport (periplasm)
   Ammonium [periplasm] <-> Ammonium [cytosol]
   Genes: k141_16_213 (can also be spontaneous)

64. NO transport (diffusion)
   Nitric oxide [periplasm] <-> Nitric oxide [cytosol]
   Genes: none (spontaneous)

65. O2 transport via diffusion (periplasm)
   O2 [periplasm] <-> O2 [cytosol]
   Genes: none (spontaneous)

66. Phosphate reversible transport via symport (periplasm)
   H+ [periplasm] + Phosphate [periplasm] -> H+ [cytosol] + Phosphate [cytosol]
   Genes: k141_36_155 or k141_39_417

67. Phosphate export via facillated diffusion (periplasm)
   Phosphate [cytosol] -> Phosphate [periplasm]
   Genes: k141_30_8

68. Phosphate transport via ABC system (uptake, periplasm), EC 3.6.3.27
   ATP [cytosol] + H2O [cytosol] + Phosphate [periplasm] -> ADP [cytosol] + H+ [cytosol] + 2 Phosphate [cytosol]
   Genes: (k141_36_429 and k141_36_430 and k141_36_431) or (k141_36_429 and k141_36_430 and k141_36_431 and k141_36_432)

69. Salmochelin s2 Fe III import
   H+ [periplasm] + Salmochelin-S2-Fe-III [extracellular space] -> H+ [cytosol] + Salmochelin-S2-Fe-III [periplasm]
   Genes: k141_18_184

70. Salmochelin s2 Fe III transport via ABC system periplasm
   ATP [cytosol] + H2O [cytosol] + Salmochelin-S2-Fe-III [periplasm] -> ADP [cytosol] + H+ [cytosol] + Phosphate [cytosol] + Salmochelin-S2-Fe-III [cytosol]
   Genes: k141_16_333 and k141_16_334 and k141_16_335 and k141_16_337

71. Salmochelin s2 Fe III reduction and offloading
   FADH2 + 2 Salmochelin-S2-Fe-III -> FAD + 2 Fe2+ + 4 H+ + 2 Salmochelin-S2  (cytosol)

72. Salmochelin s2 hydrolase
   H2O + Salmochelin-S2 -> Salmochelin-S1 + Salmochelin-SX  (cytosol)

73. Salmochelin s1 hydrolase
   H2O + Salmochelin-S1 -> 2,3-dihydroxybenzoylserine + Salmochelin-SX + H+  (cytosol)

74. Salmochelin S4 Fe III transport via ABC system periplasm
   ATP [cytosol] + H2O [cytosol] + Salmochelin-S4-Fe-III [periplasm] -> ADP [cytosol] + H+ [cytosol] + Phosphate [cytosol] + Salmochelin-S4-Fe-III [cytosol]
   Genes: k141_16_333 and k141_16_334 and k141_16_335 and k141_16_337

75. Salmochelin S4 Fe III reduction Fe III unloading
   Reduced FMN + 2 Salmochelin-S4-Fe-III -> 2 Fe2+ + FMN C17H19N4O9P + 4 H+ + 2 Salmochelin-S4  (cytosol)

76. Salmochelin S4 transport secretion periplasm
   H+ [periplasm] + Salmochelin-S4 [periplasm] -> H+ [cytosol] + Salmochelin-S4 [extracellular space]

77. Selenite transport via diffusion, cytosol
   Selenite [extracellular space] <-> Selenite [cytosol]

78. Selenatenate transport via ABC system (periplasm)
   ATP [cytosol] + H2O [cytosol] + Selenate [periplasm] -> ADP [cytosol] + H+ [cytosol] + Phosphate [cytosol] + Selenate [cytosol]
   Genes: (k141_16_112 and k141_16_113 and k141_16_114) or (k141_21_147 and k141_21_149 and k141_23_65) or (k141_39_480 and k141_39_482 and k141_39_483) or (k141_21_146 and k141_21_147 and k141_21_148 and k141_21_149) or (k141_21_147 and k141_21_148 and k141_21_149 and k141_23_65)

79. Selenate reductase
   Menaquinol 8 + Selenate -> H2O + Menaquinone 8 + Selenite  (cytosol)
   Genes: k141_30_465 or (k141_30_134 and k141_39_2) or (k141_14_2 and k141_30_134 and k141_39_2)

80. Selenate transport via proton symport (periplasm)
   2 H+ [periplasm] + Selenate [periplasm] -> 2 H+ [cytosol] + Selenate [cytosol]
   Genes: k141_21_146 and k141_21_147 and k141_21_148 and k141_21_149

81. Selenite ABC transporter (periplasm)
   ATP [cytosol] + H2O [cytosol] + Selenite [periplasm] -> ADP [cytosol] + H+ [cytosol] + Phosphate [cytosol] + Selenite [cytosol]
   Genes: (k141_21_146 and k141_21_147 and k141_21_148 and k141_21_149) or (k141_21_147 and k141_21_148 and k141_21_149 and k141_23_65)

82. Selenite transport via proton symport (periplasm)
   H+ [periplasm] + Selenite [periplasm] -> H+ [cytosol] + Selenite [cytosol]
   Genes: k141_21_146 and k141_21_147 and k141_21_148 and k141_21_149

83. Sulfate transport in via proton symport (periplasm to cytoplasm)
   H+ [periplasm] + Sulfate [periplasm] -> H+ [cytosol] + Sulfate [cytosol]
   Genes: k141_18_230 or k141_21_159

84. Sulfate transport via ABC system (periplasm), EC 3.6.3.25
   ATP [cytosol] + H2O [cytosol] + Sulfate [periplasm] -> ADP [cytosol] + H+ [cytosol] + Phosphate [cytosol] + Sulfate [cytosol]
   Genes: (k141_21_147 and k141_21_148 and k141_21_149) or (k141_9_84 and k141_9_85 and k141_9_86) or (k141_21_146 and k141_21_147 and k141_21_148 and k141_21_149) or (k141_21_147 and k141_21_148 and k141_21_149 and k141_23_65)

85. Thiosulfate transport via ABC system (periplasm), EC 3.6.3.25
   ATP [cytosol] + H2O [cytosol] + Thiosulfate [periplasm] -> ADP [cytosol] + H+ [cytosol] + Phosphate [cytosol] + Thiosulfate [cytosol]
   Genes: (k141_21_147 and k141_21_148 and k141_21_149) or (k141_21_146 and k141_21_147 and k141_21_148 and k141_21_149) or (k141_21_147 and k141_21_148 and k141_21_149 and k141_23_65)

86. Cadmium (Cd+2) ABC transporter (periplasm), EC 3.6.3.3, 3.6.3.46
   ATP [cytosol] + Cadmium [cytosol] + H2O [cytosol] -> ADP [cytosol] + Cadmium [periplasm] + H+ [cytosol] + Phosphate [cytosol]
   Genes: k141_36_120

87. Cadmium (+2) transport in via permease (no H+)
   Cadmium [periplasm] -> Cadmium [cytosol]
   Genes: k141_22_217

88. Cadmium (Cd+2) transport out via proton antiport (periplasm)
   Cadmium [cytosol] + H+ [periplasm] -> Cadmium [periplasm] + H+ [cytosol]
   Genes: k141_23_67 or k141_9_68

89. Chloride transport out via proton antiport (2:1) (periplasm)
   2 Chloride [cytosol] + H+ [periplasm] -> 2 Chloride [periplasm] + H+ [cytosol]
   Genes: k141_22_482 or k141_39_8

90. Chloride ion transport in via diffusion (periplasm)
   Chloride [periplasm] -> Chloride [cytosol]
   Genes: k141_22_482

91. Cobalt (Co+2) ABC transporter (periplasm)
   ATP [cytosol] + Co2+ [cytosol] + H2O [cytosol] -> ADP [cytosol] + Co2+ [periplasm] + H+ [cytosol] + Phosphate [cytosol]
   Genes: k141_36_120 or (k141_14_62 and k141_21_566 and k141_21_569)

92. Cobalt transport in via permease (no H+)
   Co2+ [periplasm] -> Co2+ [cytosol]
   Genes: k141_22_217 or k141_27_53

93. Cobalt (Co+2) transport out via proton antiport (periplasm)
   Co2+ [cytosol] + H+ [periplasm] -> Co2+ [periplasm] + H+ [cytosol]
   Genes: k141_23_67 or k141_9_68

94. Cobalt II transport via ABC system periplasm I
   ATP [cytosol] + Co2+ [periplasm] + H2O [cytosol] -> ADP [cytosol] + Co2+ [cytosol] + H+ [cytosol] + Phosphate [cytosol]
   Genes: (k141_21_566 and k141_21_569) or (k141_14_62 and k141_21_566 and k141_21_569) or (k141_21_566 and k141_21_567 and k141_21_568 and k141_21_569)

95. Potassium ABC transporter (periplasm), EC 3.6.3.10, 3.6.3.12
   ATP [cytosol] + H2O [cytosol] + Potassium [periplasm] -> ADP [cytosol] + H+ [cytosol] + Potassium [cytosol] + Phosphate [cytosol]
   Genes: (k141_9_7 and k141_9_8) or (k141_9_6 and k141_9_7 and k141_9_8) or (k141_9_5 and k141_9_6 and k141_9_7 and k141_9_8)

96. Potassium transport out via proton antiport (periplasm)
   H+ [periplasm] + Potassium [cytosol] -> H+ [cytosol] + Potassium [periplasm]
   Genes: k141_16_244 or k141_16_55 or k141_18_220 or k141_18_262 or k141_21_300 or k141_22_377 or k141_36_13

97. Potassium transport in via proton symport (periplasm)
   H+ [periplasm] + Potassium [periplasm] -> H+ [cytosol] + Potassium [cytosol]
   Genes: k141_18_191 or k141_36_451 or k141_6_12 or (k141_18_143 and k141_6_12) or (k141_27_82 and k141_6_12) or (k141_18_143 and k141_27_82 and k141_6_12)

98. Manganese (Mn+2) transport out via proton antiport (periplasm)
   H+ [periplasm] + Manganese [cytosol] -> H+ [cytosol] + Manganese [periplasm]
   Genes: k141_23_67 or k141_9_68

99. Manganese transport in via permease (no H+)
   Manganese [periplasm] -> Manganese [cytosol]
   Genes: k141_22_217

100. Manganese Mn2 transport via ABC system periplasm, EC 3.6.3.35
   ATP [cytosol] + H2O [cytosol] + Manganese [periplasm] -> ADP [cytosol] + H+ [cytosol] + Manganese [cytosol] + Phosphate [cytosol]
   Genes: k141_18_418 or (k141_18_418 and k141_18_419) or (k141_30_661 and k141_30_662 and k141_30_663) or (k141_30_660 and k141_30_661 and k141_30_662 and k141_30_663)

101. Nickle (Ni+2) ABC transporter (periplasm), EC 3.6.3.24
   ATP [cytosol] + H2O [cytosol] + Nickel [cytosol] -> ADP [cytosol] + H+ [cytosol] + Nickel [periplasm] + Phosphate [cytosol]
   Genes: k141_36_120 or k141_36_148 or k141_36_149

102. Nickel (+2) transport in via permease (no H+)
   Nickel [periplasm] -> Nickel [cytosol]
   Genes: k141_27_53

103. Nickle (Ni+2) transport out via proton antiport (periplasm)
   H+ [periplasm] + Nickel [cytosol] -> H+ [cytosol] + Nickel [periplasm]
   Genes: k141_23_67 or k141_9_68

104. Nickel transport via ABC system (uptake, periplasm), EC 3.6.3.24
   ATP [cytosol] + H2O [cytosol] + Nickel [periplasm] -> ADP [cytosol] + H+ [cytosol] + Nickel [cytosol] + Phosphate [cytosol]
   Genes: k141_16_65 or k141_21_569 or k141_30_288 or k141_30_79 or (k141_14_62 and k141_21_566 and k141_21_569) or (k141_36_145 and k141_36_146 and k141_36_147 and k141_36_148 and k141_36_149)

105. Nitrite transport in via proton symport, reversible (periplasm)
   H+ [periplasm] + Nitrite [periplasm] -> H+ [cytosol] + Nitrite [cytosol]
   Genes: k141_18_212 or k141_21_217 or k141_36_30

106. Nitrate transport in via nitrite antiport (periplasm)
   Nitrite [cytosol] + Nitrate [periplasm] -> Nitrite [periplasm] + Nitrate [cytosol]
   Genes: k141_14_83 or k141_18_212

107. Zinc (Zn+2) ABC transporter, efflux (periplasm), EC 3.6.3.5
   ATP [cytosol] + H2O [cytosol] + Zinc [cytosol] -> ADP [cytosol] + H+ [cytosol] + Phosphate [cytosol] + Zinc [periplasm]
   Genes: k141_36_120

108. Zinc transport in via permease (no H+)
   Zinc [periplasm] -> Zinc [cytosol]
   Genes: k141_22_217

109. Zinc (Zn+2) transport out via proton antiport (periplasm)
   H+ [periplasm] + Zinc [cytosol] -> H+ [cytosol] + Zinc [periplasm]
   Genes: k141_23_67 or k141_9_68

110. Zinc (Zn+2) transport via ABC system (periplasm), EC 3.6.3.5
   ATP [cytosol] + H2O [cytosol] + Zinc [periplasm] -> ADP [cytosol] + H+ [cytosol] + Phosphate [cytosol] + Zinc [cytosol]
   Genes: k141_18_418 or (k141_18_417 and k141_18_419) or (k141_18_418 and k141_18_419) or (k141_18_417 and k141_18_418 and k141_18_419)